Rubrobacter xylanophilus DSM 9941 (ModelSEED/ProjectNotebooks): Lysine biosynthesis
Organism: Rubrobacter xylanophilus DSM 9941
9 reactions and 8 genes.
The model file names no subsystems; reactions are grouped by the subsystem or pathway that their identifiers have in BiGG, VMH, KEGG or MetaCyc, so a group may be only a fragment of its pathway.

1. rxn03012, EC 3.5.99.-
   L-2-Amino-6-oxopimelate => H+ + tetrahydrodipicolinate + H2O  (cytosol)
   Genes: none (spontaneous)

2. 2,3,4,5-Tetrahydrodipicolinate:NADP+ oxidoreductase (rxn02929), EC 1.3.1.26
   NADP + tetrahydrodipicolinate <=> H+ + Dihydrodipicolinate + NADPH  (cytosol)
   Genes: peg_89

3. Succinyl-CoA:2,3,4,5-tetrahydropyridine-2,6-dicarboxylate (rxn03031), EC 2.3.1.117
   Succinyl-CoA + tetrahydrodipicolinate + H2O <=> N-Succinyl-L-2-amino-6-oxopimelate + CoA  (cytosol)
   Genes: peg_69

4. N-Succinyl-L-2,6-diaminoheptanedioate:2-ocoglytarate (rxn03087), EC 2.6.1.17
   2-Oxoglutarate + N-Succinyl-L-2,6-diaminopimelate <=> N-Succinyl-L-2-amino-6-oxopimelate + L-Glutamate  (cytosol)
   Genes: peg_70

5. N-Succinyl-LL-2,6-diaminoheptanedioate amidohydrolase (rxn01973), EC 3.5.1.18
   N-Succinyl-L-2,6-diaminopimelate + H2O <=> Succinate + LL-2,6-Diaminopimelate  (cytosol)
   Genes: peg_68

6. LL-2,6-Diaminoheptanedioate 2-epimerase (rxn01974), EC 5.1.1.7
   LL-2,6-Diaminopimelate <=> meso-2,6-Diaminopimelate  (cytosol)
   Genes: peg_87

7. meso-2,6-Diaminoheptanedioate carboxy-lyase (rxn00313), EC 4.1.1.20
   H+ + meso-2,6-Diaminopimelate => L-Lysine + CO2  (cytosol)
   Genes: peg_71

8. UDP-N-acetylmuramoyl-L-alanyl-D-glutamate:meso-2,6- (rxn02011), EC 6.3.2.13
   ATP + meso-2,6-Diaminopimelate + UDP-N-acetylmuramoyl-L-alanyl-D-glutamate => H+ + UDP-N-acetylmuramoyl-L-alanyl-D-gamma-glutamyl-meso-2-6-diaminopimelate + ADP + Phosphate  (cytosol)
   Genes: peg_2016

9. UDP-N-acetylmuramoyl-L-alanyl-D-glutamyl-meso-2,6- (rxn03164), EC 6.3.2.10, 6.3.2.15
   ATP + Ala-Ala + UDP-N-acetylmuramoyl-L-alanyl-D-gamma-glutamyl-meso-2-6-diaminopimelate => H+ + UDP-N-acetylmuramoyl-L-alanyl-D-glutamyl-6-carboxy-L-lysyl-D-alanyl- D-alanine + ADP + Phosphate  (cytosol)
   Genes: peg_1377